Gut microbiome atlas model msp_0757: genome-scale metabolic model of [Clostridium] sp. 28 12 & CAG:356 (metagenomic species pangenome msp_0757)
An automatically built model of a metagenomic species pangenome from the Human Gut Microbiome Atlas. It has no gene rules.

The model has 1364 reactions, 1383 metabolites and 0 genes. Metabolites by compartment: cytosol 1241, boundary 138, extracellular 3, extracellularC 1.
The model file names no subsystems; reactions are grouped by the subsystem or pathway that their identifiers have in BiGG, VMH, KEGG or MetaCyc, so a group may be only a fragment of its pathway.

Subsystems (reactions, genes):
- Reactions with no subsystem: 414, 0
- Transport: 150, 0
- Exchange and demand reactions: 131, 0
- Purine metabolism: 55, 0
- Fatty acid biosynthesis: 46, 0
- Pyrimidine metabolism: 37, 0
- Cysteine and methionine metabolism: 24, 0
- Galactose metabolism: 21, 0
- Arginine and proline metabolism: 19, 0
- Aminoacyl-tRNA biosynthesis: 18, 0
- Amino sugar and nucleotide sugar metabolism: 15, 0
- Porphyrin and chlorophyll metabolism: 15, 0
- Glycolysis / Gluconeogenesis: 14, 0
- Starch and sucrose metabolism: 13, 0
- Terpenoid backbone biosynthesis: 13, 0
- Tyrosine metabolism: 13, 0
- Lysine biosynthesis: 13, 0
- Alanine, aspartate and glutamate metabolism: 12, 0
- One carbon pool by folate: 12, 0
- Peptidoglycan biosynthesis: 12, 0
- Glycine, serine and threonine metabolism: 11, 0
- Phenylalanine, tyrosine and tryptophan biosynthesis: 11, 0
- Ubiquinone and other terpenoid-quinone biosynthesis: 11, 0
- Nicotinate and nicotinamide metabolism: 10, 0
- Fructose and mannose metabolism: 10, 0
- Glycerolipid metabolism: 10, 0
- Pentose phosphate pathway: 10, 0
- Thiamine metabolism: 9, 0
- Glycerophospholipid metabolism: 9, 0
- Pyruvate metabolism: 8, 0
- Pentose and glucuronate interconversions: 8, 0
- Histidine metabolism: 8, 0
- Benzoate degradation: 8, 0
- Steroid hormone biosynthesis: 8, 0
- Lipopolysaccharide biosynthesis: 8, 0
- Pantothenate and CoA biosynthesis: 7, 0
- Glutathione metabolism: 7, 0
- Tryptophan metabolism: 7, 0
- Phenylalanine metabolism: 6, 0
- Citrate cycle (TCA cycle): 6, 0
- Streptomycin biosynthesis: 6, 0
- Propanoate metabolism: 6, 0
- Valine, leucine and isoleucine biosynthesis: 6, 0
- Nitrogen metabolism: 5, 0
- Drug metabolism - other enzymes: 5, 0
- Methane metabolism: 4, 0
- Glyoxylate and dicarboxylate metabolism: 4, 0
- Butanoate metabolism: 4, 0
- Primary bile acid biosynthesis: 4, 0
- Sphingolipid metabolism: 4, 0
- Selenocompound metabolism: 4, 0
- Riboflavin metabolism: 3, 0
- D-Glutamine and D-glutamate metabolism: 3, 0
- D-Alanine metabolism: 3, 0
- Sulfur metabolism: 3, 0
- Biotin metabolism: 3, 0
- Chloroalkane and chloroalkene degradation: 3, 0
- Nitrotoluene degradation: 3, 0
- Drug metabolism - cytochrome P450: 3, 0
- Taurine and hypotaurine metabolism: 2, 0
- Fatty Acid Degradation: 2, 0
- Synthesis and degradation of ketone bodies: 2, 0
- Lysine degradation: 2, 0
- Carbon fixation in photosynthetic organisms: 2, 0
- L-idonate degradation: 2, 0
- C5-Branched dibasic acid metabolism: 2, 0
- Cyanoamino acid metabolism: 2, 0
- enterobacterial common antigen biosynthesis: 2, 0
- Phenylpropanoid biosynthesis: 2, 0
- Butirosin and neomycin biosynthesis: 2, 0
- Naphthalene degradation: 2, 0
- Lipoic acid metabolism: 2, 0
- superpathway of fatty acid biosynthesis II (plant): 2, 0
- (aminomethyl)phosphonate degradation: 1, 0
- Vitamin B6 metabolism: 1, 0
- superoxide radicals degradation: 1, 0
- beta-Alanine metabolism: 1, 0
- S-methyl-5-thio-alpha-D-ribose 1-phosphate degradation II: 1, 0
- Fatty acid elongation: 1, 0
- Toluene degradation: 1, 0
- superpathway of (Kdo)2-lipid A biosynthesis: 1, 0
- succinoglycan biosynthesis: 1, 0
- sedoheptulose bisphosphate bypass: 1, 0
- L-lysine biosynthesis I: 1, 0
- Polyketide sugar unit biosynthesis: 1, 0
- Inositol phosphate metabolism: 1, 0
- methylglyoxal degradation VI: 1, 0
- Folate biosynthesis: 1, 0
- superpathway of seleno-compound metabolism: 1, 0
- D-Arginine and D-ornithine metabolism: 1, 0
- lactose degradation II: 1, 0
- Aminobenzoate degradation: 1, 0
- poly(ribitol phosphate) wall teichoic acid biosynthesis I (B. subtilis): 1, 0
- Biosynthesis of ansamycins: 1, 0
- Metabolism of xenobiotics by cytochrome P450: 1, 0
- long-chain fatty acid activation: 1, 0
- N-Glycan biosynthesis: 1, 0
- Ether lipid metabolism: 1, 0
- Salmonella enterica serotype O:4 O antigen biosynthesis (group B1): 1, 0
- Glycosphingolipid biosynthesis - ganglio series: 1, 0
- UREA CYCLE: 1, 0
- vancomycin resistance I: 1, 0
- Ascorbate and aldarate metabolism: 1, 0
- Biosynthesis of unsaturated fatty acids: 1, 0
- palmitate biosynthesis I (animals and fungi): 1, 0
- spermine and spermidine degradation I: 1, 0
- superpathway of phospholipid biosynthesis I (bacteria): 1, 0
- Flavone and flavonol biosynthesis: 1, 0
- 1,5-anhydrofructose degradation: 1, 0
- Phosphonate and phosphinate metabolism: 1, 0
- sulfide oxidation III (persulfide dioxygenase): 1, 0
- ketogluconate metabolism: 1, 0
- ATP biosynthesis: 1, 0
- L-leucine degradation I: 1, 0

Biomass reaction Biomass_Bacteria: 54.613 H2O + 59.98 ATP + 0.001787 NAD + 4.5e-05 NADH + 0.000335 NADPH + 0.000112 NADP + 0.000168 CoA + 0.01128 NH3 + 0.000223 FAD + 0.000223 Pyridoxal phosphate + 0.000223 S-Adenosyl-L-methionine + 0.000279 Acetyl-CoA + 0.2557 L-Glutamate + 0.000223 Heme + 0.003008 Mn2+ + 0.5953 Glycine + 0.003008 Zn2+ + 0.4991 L-Alanine + 0.2091 GTP + 0.3334 L-Lysine + 0.2342 L-Aspartate + 0.000223 GSH + 0.00376 Sulfate + 0.2874 L-Arginine + 0.1298 CTP + 0.2557 L-Glutamine + 0.2097 L-Serine + 0.000223 TPP + 0.003008 Cu2+ + 0.1493 L-Methionine + 0.1401 UTP + 0.004512 Ca2+ + 0.05523 L-Tryptophan + 0.18 L-Phenylalanine + 0.134 L-Tyrosine + 3.1e-05 Malonyl-CoA + 9.8e-05 Succinyl-CoA + 0.08899 L-Cysteine + 0.000223 Tetrahydrofolate + 0.004512 Cl- + 0.4378 L-Leucine + 0.02481 dATP + 0.03327 Putrescine + 0.0921 L-Histidine + 0.000223 5-10-Methylenetetrahydrofolate + 0.2148 L-Proline + 0.2342 L-Asparagine + 0.003008 Co2+ + 0.4119 L-Valine + 0.2465 L-Threonine + 0.000223 10-Formyltetrahydrofolate + 0.000223 Chorismate + 0.000223 Riboflavin + 0.02561 dGTP + 0.007519 Mg + 0.006744 Spermidine + 0.2823 L-Isoleucine + 0.000223 5-Methyltetrahydrofolate + 0.02561 dCTP + 0.02481 TTP + 0.000223 Siroheme + 5.5e-05 Bactoprenyl diphosphate + 0.006767 Fe2+ + 0.006767 fe3 + 0.001345 two linked disacharide tripeptide murein units (uncrosslinked, middle of chain) + 0.000605 two disacharide linked murein units, tripeptide crosslinked tetrapeptide (A2pm->D-ala) (middle of chain) + 0.005381 two linked disacharide tetrapeptide murein units (uncrosslinked, middle of chain) + 0.005448 two disacharide linked murein units, tetrapeptide corsslinked tetrapeptide (A2pm->D-ala) (middle of chain) + 0.000673 three disacharide linked murein units (tetrapeptide crosslinked tetrapeptide (A2pm->D-ala) & tetrapeptide corsslinked tetrapeptide (A2pm->D-ala)) (middle of chain) => 59.81 ADP + 58.8062 Phosphate + 0.7498 PPi + 59.81 H+ + Biomass